One subsystem of Bacillus subtilis 46.1-3 (Dengtongchu/Genome-metabolic-model), a genome-scale metabolic model of Bacillus subtilis: 20 reactions and 19 genes.
The model file names no subsystems; reactions are grouped by the subsystem or pathway that their identifiers have in BiGG, VMH, KEGG or MetaCyc, so a group may be only a fragment of its pathway.

1. Acyl CoA dehydrogenase  isobutyryl CoA, EC 1.3.99.2
   2 Isobutyryl-CoA + O2 → 2 2-Methylprop-2-enoyl-CoA + 2 H2O  (cytosol)
   Genes: NODE_13_length_87913_cov_97_447059_68 or NODE_14_length_79216_cov_97_928701_72 or NODE_19_length_66678_cov_103_310894_54
   MetaNetX MNXR95362

2. Dihydroxy-acid dehydratase (2,3-dihydroxy-3-methylbutanoate), EC 4.2.1.9
   (R)-2,3-Dihydroxy-3-methylbutanoate → 3-Methyl-2-oxobutanoate + H2O  (cytosol)
   Genes: NODE_4_length_149056_cov_94_768980_24
   Rhea 24809, 24810; KEGG R04441; MetaNetX MNXR97358

3. 2-isopropylmalate synthase, EC 2.3.3.13
   3-Methyl-2-oxobutanoate + Acetyl-CoA + H2O → 3-Carboxy-3-hydroxy-4-methylpentanoate + CoA + H+  (cytosol)
   Genes: NODE_3_length_177341_cov_106_216489_4
   Rhea 21524, 21525; KEGG R01213; MetaNetX MNXR100879

4. 2-isopropylmalate hydratase, EC 4.2.1.33
   2-Isopropylmaleate + H2O ⇌ 3-Carboxy-3-hydroxy-4-methylpentanoate  (cytosol)
   Genes: NODE_3_length_177341_cov_106_216489_1 and NODE_3_length_177341_cov_106_216489_2
   Rhea 16293, 16294; KEGG R03968; MetaNetX MNXR100826

5. Valine dehydrogenase, EC 1.4.1.23, 1.4.1.9
   H2O + NAD+ + L-Valine ⇌ 3-Methyl-2-oxobutanoate + H+ + NADH + Ammonium  (cytosol)
   Genes: NODE_8_length_138059_cov_95_423521_124
   Rhea 30763, 30764; KEGG R01434; MetaNetX MNXR105183

6. Valine transaminase, EC 2.6.1.42, 2.6.1.6
   2-Oxoglutarate + L-Valine ⇌ 3-Methyl-2-oxobutanoate + L-Glutamate  (cytosol)
   Genes: NODE_13_length_87913_cov_97_447059_65 or NODE_31_length_53439_cov_108_572610_8 or NODE_6_length_140871_cov_106_585337_126
   Rhea 24813, 24814; KEGG R01214; MetaNetX MNXR96230

7. Valine-pyruvate aminotransferase, EC 2.6.1.66
   3-Methyl-2-oxobutanoate + L-Alanine ⇌ Pyruvate + L-Valine  (cytosol)
   Genes: NODE_21_length_65112_cov_104_561672_33
   Rhea 22912, 22913; KEGG R01215; MetaNetX MNXR105217

8. 2-aceto-2-hydroxybutanoate synthase, EC 2.2.1.6
   2-Oxobutanoate + H+ + Pyruvate → (S)-2-Aceto-2-hydroxybutanoate + CO2  (cytosol)
   Genes: NODE_1_length_223798_cov_105_673043_121 or (NODE_3_length_177341_cov_106_216489_6 and NODE_3_length_177341_cov_106_216489_7)
   Rhea 27654, 27655; KEGG R08648; MetaNetX MNXR95260

9. Ketol-acid reductoisomerase (2-Acetolactate), EC 1.1.1.86
   (S)-2-Aceto-2-hydroxybutanoate + H+ + NADPH ⇌ (R)-2,3-Dihydroxy-3-methylpentanoate + NADP+  (cytosol)
   Genes: NODE_3_length_177341_cov_106_216489_5
   Rhea 13493, 13494; MetaNetX MNXR100902

10. Dihydroxy-acid dehydratase (2,3-dihydroxy-3-methylpentanoate), EC 4.2.1.9
   (R)-2,3-Dihydroxy-3-methylpentanoate → (S)-3-Methyl-2-oxopentanoate + H2O  (cytosol)
   Genes: NODE_4_length_149056_cov_94_768980_24
   Rhea 27694, 27695; KEGG R05070; MetaNetX MNXR97359

11. Isoleucine transaminase, EC 2.6.1.42
   2-Oxoglutarate + L-Isoleucine ⇌ (S)-3-Methyl-2-oxopentanoate + L-Glutamate  (cytosol)
   Genes: NODE_31_length_53439_cov_108_572610_8 or NODE_6_length_140871_cov_106_585337_126
   Rhea 24801, 24802; KEGG R02199; MetaNetX MNXR96228

12. Leucine transaminase, EC 2.6.1.42, 2.6.1.6, 2.6.1.67
   2-Oxoglutarate + L-Leucine ⇌ 4-Methyl-2-oxopentanoate + L-Glutamate  (cytosol)
   Genes: NODE_31_length_53439_cov_108_572610_8 or NODE_6_length_140871_cov_106_585337_126
   Rhea 18321, 18322; KEGG R01090; MetaNetX MNXR96229

13. L leucine dehydrogenase, EC 1.4.1.9
   H2O + L-Leucine + NAD+ ⇌ 4-Methyl-2-oxopentanoate + H+ + NADH + Ammonium  (cytosol)
   Genes: NODE_8_length_138059_cov_95_423521_124
   Rhea 12220, 12221; KEGG R01088; MetaNetX MNXR101096

14. Acetolactate synthase, EC 2.2.1.6
   H+ + 2 Pyruvate → (S)-2-Acetolactate + CO2  (cytosol)
   Genes: NODE_1_length_223798_cov_105_673043_121 or (NODE_3_length_177341_cov_106_216489_6 and NODE_3_length_177341_cov_106_216489_7)
   Rhea 25249, 25250; KEGG R00226; MetaNetX MNXR95271

15. Ketol-acid reductoisomerase (2,3-dihydroxy-3-methylbutanoate), EC 1.1.1.383, 1.1.1.86
   (R)-2,3-Dihydroxy-3-methylbutanoate + NADP+ ⇌ (S)-2-Acetolactate + H+ + NADPH  (cytosol)
   Genes: NODE_3_length_177341_cov_106_216489_5
   Rhea 22068, 22069; KEGG R04439; MetaNetX MNXR97523

16. 3-isopropylmalate dehydrogenase, EC 1.1.1.85
   3-Carboxy-2-hydroxy-4-methylpentanoate + NAD+ → 3-Carboxy-4-methyl-2-oxopentanoate + H+ + NADH  (cytosol)
   Genes: NODE_3_length_177341_cov_106_216489_3
   Rhea 10892, 10893; KEGG R04426; MetaNetX MNXR100878

17. 2-Oxo-4-methyl-3-carboxypentanoate decarboxylation, EC 1.1.1.85
   3-Carboxy-4-methyl-2-oxopentanoate + H+ → 4-Methyl-2-oxopentanoate + CO2  (cytosol)
   Genes: none (spontaneous)
   Rhea 25078, 25079; KEGG R01652; MetaNetX MNXR102180

18. 3-isopropylmalate dehydratase, EC 4.2.1.33
   3-Carboxy-2-hydroxy-4-methylpentanoate ⇌ 2-Isopropylmaleate + H2O  (cytosol)
   Genes: NODE_3_length_177341_cov_106_216489_1 and NODE_3_length_177341_cov_106_216489_2
   Rhea 10676, 10677; KEGG R04001; MetaNetX MNXR100827

19. Methylmalonate semialdehyde dehydrogenase, EC 1.2.1.27
   2-Methyl-3-oxopropanoate + CoA + NAD+ → CO2 + NADH + Propanoyl-CoA  (cytosol)
   Genes: NODE_22_length_63640_cov_109_780409_47
   KEGG R00922; MetaNetX MNXR101662

20. L-threonine deaminase, EC 4.3.1.19
   L-Threonine → 2-Oxobutanoate + Ammonium  (cytosol)
   Genes: NODE_4_length_149056_cov_94_768980_33
   Rhea 22108, 22109; KEGG R00996; MetaNetX MNXR104714

Genes: NODE_1_length_223798_cov_105_673043_121, NODE_3_length_177341_cov_106_216489_6, NODE_3_length_177341_cov_106_216489_7, NODE_13_length_87913_cov_97_447059_68, NODE_14_length_79216_cov_97_928701_72, NODE_19_length_66678_cov_103_310894_54, NODE_4_length_149056_cov_94_768980_24, NODE_31_length_53439_cov_108_572610_8, NODE_6_length_140871_cov_106_585337_126, NODE_3_length_177341_cov_106_216489_3, NODE_3_length_177341_cov_106_216489_1, NODE_3_length_177341_cov_106_216489_2, NODE_3_length_177341_cov_106_216489_4, NODE_3_length_177341_cov_106_216489_5, NODE_8_length_138059_cov_95_423521_124, NODE_22_length_63640_cov_109_780409_47, NODE_4_length_149056_cov_94_768980_33, NODE_13_length_87913_cov_97_447059_65, NODE_21_length_65112_cov_104_561672_33

Subsystem: Valine, leucine, and isoleucine metabolism